A KEGG organism pathway
Organism: Picosynechococcus sp. PCC 11901 (Prokaryotes > Bacteria > Cyanobacteriota > Picosynechococcus)
Genes are placed on KEGG's reference pathway by orthology. The organism may not use every step.
Only part of this genome's gene assignments is listed here.

[Reaction sequence 1 (genes listed for only part of it)]
(1) Pyruvate => (R)-2-Methylmalate. Reaction R07399.
(2) (R)-2-Methylmalate <=> 2-Methylmaleate. (R)-2-Methylmalate <=> 2-Methylmaleate + H2O (R03896, EC 4.2.1.35). Catalysed by 3-isopropylmalate/(R)-2-methylmalate dehydratase large subunit: leuC (FEK30_10965); 3-isopropylmalate/(R)-2-methylmalate dehydratase small subunit: leuD (FEK30_06365).
(3) 2-Methylmaleate <=> D-erythro-3-Methylmalate. 2-Methylmaleate + H2O <=> D-erythro-3-Methylmalate (R03898, EC 4.2.1.35). Catalysed by 3-isopropylmalate/(R)-2-methylmalate dehydratase large subunit: leuC; 3-isopropylmalate/(R)-2-methylmalate dehydratase small subunit: leuD.
(4) D-erythro-3-Methylmalate <=> 2-Oxobutanoate. 2-Oxobutanoate + CO2 + NADH + H+ <=> D-erythro-3-Methylmalate + NAD+ (R00994, EC 1.1.1.85). Catalysed by 3-isopropylmalate dehydrogenase: leuB (FEK30_01325).

[Further reactions]
* Pyruvate => (S)-2-Acetolactate. (S)-2-Acetolactate + CO2 <=> 2 Pyruvate (R00226, EC 2.2.1.6). Catalysed by acetolactate synthase I/II/III large subunit: FEK30_03505; acetolactate synthase I/III small subunit: ilvN (FEK30_03180).

Name of this pathway: C5-Branched dibasic acid metabolism - Picosynechococcus sp. PCC 11901
KEGG pathway pip00660
Class: Metabolism > Carbohydrate metabolism
